Alternate Carbon Metabolism in Hyphomicrobium nitrativorans NL23
Subsystem of KBase model GCF_000503895.1, a genome-scale metabolic model of Hyphomicrobium nitrativorans NL23. It holds 4 reactions and 3 genes.
The model file names no subsystems; reactions are grouped by the subsystem or pathway that their identifiers have in BiGG, VMH, KEGG or MetaCyc, so a group may be only a fragment of its pathway.

1. Glycolate oxidase
   Glycolate + Ubiquinone-8 ⇌ Glyoxalate + Ubiquinol-8  (cytosol)
   Genes: W911_RS05570 and W911_RS05565 and W911_RS05560

2. Glycolate oxidase
   Glycolate + Menaquinone 8 → Glyoxalate + Menaquinol 8  (cytosol)
   Genes: W911_RS05570 and W911_RS05565 and W911_RS05560

3. Glycolate oxidase
   Glycolate + 2-Demethylmenaquinone 8 → Glyoxalate + 2-Demethylmenaquinol 8  (cytosol)
   Genes: W911_RS05570 and W911_RS05565 and W911_RS05560

4. UDP-N-acetyl-D-glucosamine pyrophosphohydrolase (periplasm), EC 3.6.1.45
   2 H+ + UMP + N-Acetyl-D-glucosamine1-phosphate → H2O + UDP-N-acetylglucosamine  (cytosol)